One subsystem of Dyadobacter_sp_SG02 (AuReMe/HoloInteract), a genome-scale metabolic model of Dyadobacter sp. SG02: 3 reactions and 4 genes.

1. tRNA guanosine(34) transglycosylase Tgt
   a guanine34 in tRNA + preQ1 => guanine + a 7-aminomethyl-7-deazaguanosine34 in tRNA  (cytosol)
   Genes: BMW93_RS22775

2. tRNA preQ1(34) S-adenosylmethionine ribosyltransferase-isomerase QueA
   S-adenosyl-L-methionine + a 7-aminomethyl-7-deazaguanosine34 in tRNA => an epoxyqueuosine34 in tRNA + adenine + L-methionine + H+  (cytosol)
   Genes: (BMW93_RS07125) or (BMW93_RS22420)

3. tRNA epoxyqueuosine(34) reductase QueG
   an epoxyqueuosine34 in tRNA + a reduced two electron carrier => a queuosine34 in tRNA + an oxidized electron carrier + H2O  (cytosol)
   Genes: BMW93_RS02530

Genes: BMW93_RS02530, BMW93_RS22775, BMW93_RS07125, BMW93_RS22420

Subsystem: queuosine biosynthesis III (queuosine salvage)